De Novo Triacylglycerol Biosynthesis TG(19:0/a-25:0/17:0) (SMP0101689, PW102729)

Organism: Mus musculus
Category: Metabolic

Summary:
A triglyceride (TG, triacylglycerol, TAG, or triacylglyceride) is an ester derived from glycerol and three fatty acids. Triglycerides are the main constituents of body fat in humans and other animals, as well as vegetable fat. They are also present in the blood to enable the bidirectional transference of adipose fat and blood glucose from the liver, and are a major component of human skin oils (Wikipedia). De novo biosynthesis of triglycerides is also known as the phosphatidic acid pathway, and it is mainly associated with the liver and adipose tissue. All membrane-localized enzymes are coloured dark green in the image. First, dihydroxyacetone phosphate (or glycerone phosphate) from glycolysis is used by the cytosolic enzyme glycerol-3-phosphate dehydrogenase [NAD(+)] to synthesize sn-glycerol 3-phosphate. Second, the mitochondrial outer membrane enzyme glycerol-3-phosphate acyltransferase esterifies an acyl-group to the sn-1 position of sn-glycerol 3-phosphate to form 1-acyl-sn-glycerol 3-phosphate (lysophosphatidic acid or LPA). The next three steps are localized to the endoplasmic reticulum membrane. The enzyme 1-acyl-sn-glycerol-3-phosphate acyltransferase converts LPA into phosphatidic acid (1,2-diacyl-sn-glycerol 3-phosphate) by esterifying an acyl-group to the sn-2 position of the glycerol backbone. Next, magnesium-dependent phosphatidate phosphatase catalyzes the conversion of phosphatidic acid into diacylglycerol. Last, the enzyme diacylglycerol O-acyltransferase synthesizes triacylglycerol from diacylglycerol and a fatty acyl-CoA.

Reactions:
1. NADH + Dihydroxyacetone phosphate + Hydrogen Ion => NAD + Glycerol 3-phosphate; catalyst: Glycerol-3-phosphate dehydrogenase [NAD(+)], cytoplasmic (Gpd1)
2. Nonadecanoyl-CoA + Glycerol 3-phosphate => Coenzyme A + LPA(19:0/0:0); catalyst: Glycerol-3-phosphate acyltransferase 1, mitochondrial (Gpam)
3. Transport: LPA(19:0/0:0) [Mitochondrial Outer Membrane] => LPA(19:0/0:0) [Endoplasmic Reticulum Membrane]
4. Anteisopentacosanoyl-CoA + LPA(19:0/0:0) => Coenzyme A + PA(19:0/a-25:0); catalyst: 1-acyl-sn-glycerol-3-phosphate acyltransferase beta (Agpat2)
5. Water + PA(19:0/a-25:0) => DG(19:0/a-25:0/0:0) + Phosphate; catalyst: Phosphatidate phosphatase LPIN1 (Lpin1)
6. DG(19:0/a-25:0/0:0) + Heptadecanoyl-CoA => Coenzyme A + TG(19:0/a-25:0/17:0); catalyst: Diacylglycerol O-acyltransferase 1 (Dgat1)

Linked pathways:
Glycolysis via Dihydroxyacetone phosphate

Proteins:
Diacylglycerol O-acyltransferase 1 (Dgat1, Q9Z2A7); Glycerol-3-phosphate acyltransferase 1, mitochondrial (Gpam, Q61586); Phosphatidate phosphatase LPIN1 (Lpin1, Q91ZP3); 1-acyl-sn-glycerol-3-phosphate acyltransferase beta (Agpat2, Q8K3K7); Glycerol-3-phosphate dehydrogenase [NAD(+)], cytoplasmic (Gpd1, P13707)

Metabolites:
Anteisopentacosanoyl-CoA; Coenzyme A; DG(19:0/a-25:0/0:0); Dihydroxyacetone phosphate; Glycerol 3-phosphate; Heptadecanoyl-CoA; Hydrogen Ion; LPA(19:0/0:0); NAD; NADH; Nonadecanoyl-CoA; PA(19:0/a-25:0); Phosphate; TG(19:0/a-25:0/17:0); Water